Phenylalanine, tyrosine and tryptophan biosynthesis in an organism or community that the file does not name
Subsystem of 163 (emmaatlls/git_repository_emma), a genome-scale metabolic model of an organism or community that the file does not name. It holds 6 reactions and 5 genes.
The model file names no subsystems; reactions are grouped by the subsystem or pathway that their identifiers have in BiGG, VMH, KEGG or MetaCyc, so a group may be only a fragment of its pathway.

reaction | equation | compartment | EC | gene rule | PMID
Anthranilate synthase 2 | Chorismate + Ammonium -> Anthranilate + H2O + H+ + Pyruvate | cytosol | 4.1.3.27 | PLDIME_02780 and PLDIME_02781 | -
Prephenate transaminase | L-Glutamate + H+ + Prephenate <-> L-Arogenate + 2-Oxoglutarate | cytosol | - | PLDIME_04189 | -
L-Arogenate hydro-lyase | L-Arogenate -> CO2 + H2O + L-Phenylalanine | cytosol | 4.2.1.51, 4.2.1.91 | PLDIME_00434 | -
Phenylalanine racemase | L-Phenylalanine <-> D-phenylalanine + 2 H+ | cytosol | - | - | -
C4HP | 3-(4-Hydroxyphenyl)pyruvate + H+ <-> 4-Hydroxyphenylacetaldehyde + CO2 | cytosol | - | - | -
Quinate dehydrogenase  NADP | NADP+ + Quinate <-> 3-Dehydroquinate + H+ + NADPH | cytosol | - | PLDIME_03005 | -

Genes: PLDIME_02780, PLDIME_02781, PLDIME_04189, PLDIME_00434, PLDIME_03005